AGORA2 Streptococcus pneumoniae GA41277: Squalene and cholesterol synthesis
Organism: Streptococcus pneumoniae GA41277
5 reactions and 5 genes.

1. Hydroxymethylglutaryl CoA synthase, EC 2.3.3.10
   CoA + H+ + Hydroxymethylglutaryl-CoA <-> Acetoacetyl-CoA + Acetyl-CoA + H2O  (cytosol)
   Genes: SPAR67_RS11925
   MetaNetX MNXR100660

2. Mevalonate Kinase (ATP) Cytosol
   ATP + (R)-mevalonate -> (R)-5-phosphonatomevalonate(3-) + ADP + H+  (cytosol)
   Genes: SPAR67_RS05665
   MetaNetX MNXR3507

3. Phosphomevalonate Kinase, Cytosol
   (R)-5-phosphonatomevalonate(3-) + ATP -> (R)-5-Diphosphomevalonate + ADP  (cytosol)
   Genes: SPAR67_RS05675
   MetaNetX MNXR69766

4. Diphosphomevalonate Decarboxylase, Cytosol
   (R)-5-Diphosphomevalonate + ATP -> ADP + CO2 + Isopentenyl diphosphate + phosphate  (cytosol)
   Genes: SPAR67_RS05670
   MetaNetX MNXR68753

5. Isopentenyl-Diphosphate D-Isomerase, EC 5.3.3.2
   Isopentenyl diphosphate <-> Dimethylallyl diphosphate  (cytosol)
   Genes: SPAR67_RS05680
   Rhea 23287; KEGG R01123; MetaNetX MNXR100796

Genes: SPAR67_RS05670, SPAR67_RS11925, SPAR67_RS05680, SPAR67_RS05665, SPAR67_RS05675